Path2Models BMID000000140604: Sesquiterpenoid and triterpenoid biosynthesis
Organism: Leptospirillum ferrooxidans (strain C2-3)
2 reactions and 1 gene.
The model assigns no subsystems; reactions are grouped by the KEGG pathway of their KEGG reaction, so a group may be only a fragment of its pathway. Arrows are two-way because the pipeline did not curate directions.

reaction | equation | compartment | EC | gene rule | PMID
squalene mutase (cyclizing) | squalene <-> hop-22(29)-ene | intracellular | 5.4.99.17 | LFE_1762 | -
squalene mutase (cyclizing) | H2O + squalene <-> hopan-22-ol | intracellular | 4.2.1.129, 5.4.99.17 | LFE_1762 | -